photorespiration III in an organism or community that the file does not name
Subsystem of filtered-Reactions.tbl (DriesClose/Validation-PaRMMoSaHN), a genome-scale metabolic model of an organism or community that the file does not name. It holds 6 reactions and 3 genes.

1. Glycolate:NAD+ oxidoreductase, EC 1.1.1.29
   NAD + Glycolate -> H+ + Glyoxalate + NADH  (cytosol)
   Genes: KMAKEL_06915

2. D-Glycerate:NAD+ 2-oxidoreductase, EC 1.1.1.29
   NAD + Glycerate <-> H+ + NADH + Hydroxypyruvate  (cytosol)
   Genes: KMAKEL_06915

3. ATP:(R)-glycerate 3-phosphotransferase, EC 2.7.1.31
   ATP + Glycerate -> H+ + ADP + 3-Phosphoglycerate  (cytosol)
   Genes: KMAKEL_10725

4. ATP:(R)-glycerate 2-phosphotransferase, EC 2.7.1.31
   ATP + Glycerate -> H+ + ADP + 2-Phospho-D-glycerate  (cytosol)
   Genes: KMAKEL_10725

5. 5,10-Methylenetetrahydrofolate:glycine hydroxymethyltransferase, EC 2.1.2.1
   H2O + Glycine + 5-10-Methylenetetrahydrofolate <-> L-Serine + Tetrahydrofolate  (cytosol)
   Genes: KMAKEL_02910

6. 5,10-methylenetetrahydromethanopterin:glycine hydroxymethyltransferase, EC 2.1.2.1
   L-Serine + H4MPT -> H2O + Glycine + 5,10-Methylenetetrahydromethanopterin  (cytosol)
   Genes: KMAKEL_02910

Genes: KMAKEL_06915, KMAKEL_02910, KMAKEL_10725